D-Alanine metabolism in Borrelia burgdorferi (strain JD1)
Subsystem of Path2Models BMID000000142813, a genome-scale metabolic model of Borrelia burgdorferi (strain JD1). It holds 2 reactions and 2 genes.
The model assigns no subsystems; reactions are grouped by the KEGG pathway of their KEGG reaction, so a group may be only a fragment of its pathway. Arrows are two-way because the pipeline did not curate directions.

- H(+) + D-alanyl-D-alanine + ADP + phosphate <-> 2 D-alanine zwitterion + ATP in the intracellular. D-alanine:D-alanine ligase (ADP-forming) (EC 6.3.2.4), encoded by BbuJD1_0200.
- D-alanine zwitterion <-> L-alanine zwitterion in the intracellular. alanine racemase (EC 5.1.1.1), encoded by BbuJD1_0160.

Genes: BbuJD1_0200, BbuJD1_0160